Pathway: Biosynthesis of secondary metabolites - Campylobacter hyointestinalis (part 2 of 2)
KEGG pathway chyo01110
Organism: Campylobacter hyointestinalis (Prokaryotes > Bacteria > Campylobacterota > Campylobacter)
Projected from a reference pathway through KEGG orthologs, so not all of it need apply to this organism.

[Further reactions]
Phosphoenolpyruvate <=> 3-Phosphonopyruvate (R00661, EC 5.4.2.9). Catalysed by phosphoenolpyruvate phosphomutase / 2-hydroxyethylphosphonate cytidylyltransferase: CHH_1593.
3-Phosphonopyruvate <=> Phosphonoacetaldehyde. 3-Phosphonopyruvate <=> Phosphonoacetaldehyde + CO2 (R04053, EC 4.1.1.82). Catalysed by phosphonopyruvate decarboxylase: CHH_1592.
2-Hydroxyethylphosphonate <=> Cytidine 5'-{[hydroxy(2-hydroxyethyl)phosphonoyl]phosphate}. 2-Hydroxyethylphosphonate + CTP <=> Cytidine 5'-{[hydroxy(2-hydroxyethyl)phosphonoyl]phosphate} + Diphosphate (R12498, EC 2.7.7.104). Catalysed by phosphoenolpyruvate phosphomutase / 2-hydroxyethylphosphonate cytidylyltransferase: CHH_1593.
Chorismate <=> Prephenate (R01715, EC 5.4.99.5). Catalysed by chorismate mutase / prephenate dehydratase: pheA (CHH_0262).
Prephenate <=> Phenylpyruvate. Prephenate <=> Phenylpyruvate + H2O + CO2 (R01373, EC 4.2.1.51). Catalysed by chorismate mutase / prephenate dehydratase: pheA.
Phenylpyruvate <=> L-Phenylalanine. L-Phenylalanine + 2-Oxoglutarate <=> Phenylpyruvate + L-Glutamate (R00694, EC 2.6.1.1, 2.6.1.9). Catalysed by aspartate aminotransferase: aspB (CHH_0959); histidinol-phosphate aminotransferase: hisC.
L-Arogenate <=> L-Phenylalanine. L-Arogenate <=> L-Phenylalanine + H2O + CO2 (R00691, EC 4.2.1.51). Catalysed by chorismate mutase / prephenate dehydratase: pheA.
trans,trans-Farnesyl diphosphate <=> di-trans,poly-cis-Undecaprenyl diphosphate. trans,trans-Farnesyl diphosphate + 8 Isopentenyl diphosphate <=> di-trans,poly-cis-Undecaprenyl diphosphate + 8 Diphosphate (R06447, EC 2.5.1.31). Catalysed by undecaprenyl diphosphate synthase: ispU (CHH_1048).
trans,trans-Farnesyl diphosphate <=> all-trans-Octaprenyl diphosphate. trans,trans-Farnesyl diphosphate + 5 Isopentenyl diphosphate <=> all-trans-Octaprenyl diphosphate + 5 Diphosphate (R09248, EC 2.5.1.90). Catalysed by octaprenyl-diphosphate synthase: ispB (CHH_0862).
Acyl-carrier protein + Malonyl-CoA <=> Malonyl-[acyl-carrier protein]. Malonyl-CoA + Acyl-carrier protein <=> CoA + Malonyl-[acyl-carrier protein] (R01626, EC 2.3.1.39). Catalysed by [acyl-carrier-protein] S-malonyltransferase: fabD (CHH_1554).
Acetyl-CoA <=> Malonyl-CoA. ATP + Acetyl-CoA + HCO3- <=> ADP + Orthophosphate + Malonyl-CoA (R00742, EC 6.4.1.2). Catalysed by acetyl-CoA carboxylase, biotin carboxylase subunit: accC (CHH_1608); acetyl-CoA carboxylase carboxyl transferase subunit alpha: accA (CHH_1375); acetyl-CoA carboxylase carboxyl transferase subunit beta: accD (CHH_0221); acetyl-CoA carboxylase biotin carboxyl carrier protein: accB (CHH_1609).
Malonyl-CoA <=> Dodecanoyl-[acyl-carrier protein]. Malonyl-CoA + Acetyl-CoA <=> Dodecanoyl-[acyl-carrier protein] (R11671). Catalysed by 3-oxoacyl-[acyl-carrier protein] reductase: fabG (CHH_1372); enoyl-[acyl-carrier protein] reductase I: fabI (CHH_0333); [acyl-carrier-protein] S-malonyltransferase: fabD.
L-Aspartate <=> Oxaloacetate. L-Aspartate + 2-Oxoglutarate <=> Oxaloacetate + L-Glutamate (R00355, EC 2.6.1.1). Catalysed by aspartate aminotransferase: aspB.
Oxaloacetate <=> Phosphoenolpyruvate. ATP + Oxaloacetate <=> ADP + Phosphoenolpyruvate + CO2 (R00341, EC 4.1.1.49). Catalysed by phosphoenolpyruvate carboxykinase (ATP): pckA (CHH_1310).
Pyruvate <=> Phosphoenolpyruvate. ATP + Pyruvate <=> ADP + Phosphoenolpyruvate (R00200, EC 2.7.1.40). Catalysed by pyruvate kinase: pykF (CHH_1138).
Pyruvate <=> Acetyl-CoA. 2 Reduced ferredoxin + Acetyl-CoA + CO2 + 2 H+ <=> 2 Oxidized ferredoxin + Pyruvate + CoA (R01196, EC 1.2.7.1, 1.2.7.11). Catalysed by 2-oxoglutarate/2-oxoacid ferredoxin oxidoreductase subunit alpha: oorA (CHH_0924); 2-oxoglutarate/2-oxoacid ferredoxin oxidoreductase subunit beta: oorB (CHH_0925); pyruvate-ferredoxin/flavodoxin oxidoreductase: por (CHH_1418).
4-Coumarate <=> 4-Hydroxystyrene. 4-Coumarate <=> 4-Hydroxystyrene + CO2 (R02952, EC 4.1.1.102). Catalysed by flavin prenyltransferase: ubiX.
L-Tyrosine <=> 3-(4-Hydroxyphenyl)pyruvate. L-Tyrosine + 2-Oxoglutarate <=> 3-(4-Hydroxyphenyl)pyruvate + L-Glutamate (R00734, EC 2.6.1.1, 2.6.1.9). Catalysed by aspartate aminotransferase: aspB; histidinol-phosphate aminotransferase: hisC.
Dimethylallyl diphosphate <=> tRNA containing 6-isopentenyladenosine. Dimethylallyl diphosphate + tRNA adenine <=> Diphosphate + tRNA containing 6-isopentenyladenosine (R01122, EC 2.5.1.75). Catalysed by tRNA dimethylallyltransferase: miaA (CHH_0203).
Dimethylallyl diphosphate <=> 1-Hydroxy-2-methyl-2-butenyl 4-diphosphate. Dimethylallyl diphosphate + 2 Oxidized ferredoxin + H2O <=> 1-Hydroxy-2-methyl-2-butenyl 4-diphosphate + 2 Reduced ferredoxin + 2 H+ (R08210, EC 1.17.7.4). Catalysed by 4-hydroxy-3-methylbut-2-en-1-yl diphosphate reductase: ispH.
Chorismate <=> 3-[(1-Carboxyvinyl)oxy]benzoate. Chorismate <=> 3-[(1-Carboxyvinyl)oxy]benzoate + H2O (R10666, EC 4.2.1.151). Catalysed by chorismate dehydratase: mqnA2 (CHH_1602).
3-[(1-Carboxyvinyl)oxy]benzoate <=> 6-Amino-6-deoxyfutalosine. S-Adenosyl-L-methionine + 3-[(1-Carboxyvinyl)oxy]benzoate + H2O <=> 6-Amino-6-deoxyfutalosine + L-Methionine + HCO3- (R10667, EC 2.5.1.120). Catalysed by aminodeoxyfutalosine synthase: CHH_0511.
6-Amino-6-deoxyfutalosine <=> Dehypoxanthine futalosine. 6-Amino-6-deoxyfutalosine + H2O <=> Dehypoxanthine futalosine + Adenine (R10668, EC 3.2.2.30). Catalysed by adenosylhomocysteine/aminodeoxyfutalosine nucleosidase: pfs (CHH_1553).
Dehypoxanthine futalosine <=> Cyclic dehypoxanthine futalosine. Dehypoxanthine futalosine + S-Adenosyl-L-methionine <=> Cyclic dehypoxanthine futalosine + 5'-Deoxyadenosine + L-Methionine (R08588, EC 1.21.98.1). Catalysed by cyclic dehypoxanthinyl futalosine synthase: mqnC (CHH_0735).
Cyclic dehypoxanthine futalosine <=> 1,4-Dihydroxy-6-naphthoate. Cyclic dehypoxanthine futalosine <=> 1,4-Dihydroxy-6-naphthoate + Glycerone (R08589, EC 4.1.99.29). Catalysed by 5,8-dihydroxy-2-naphthoate synthase: mqnD (CHH_0190).
6-Amino-6-deoxyfutalosine <=> Futalosine. 6-Amino-6-deoxyfutalosine + H2O <=> Futalosine + Ammonia (R10695, EC 3.5.4.40). Catalysed by aminodeoxyfutalosine deaminase: CHH_1542.
2-Oxoglutarate <=> Succinyl-CoA. 2 Reduced ferredoxin + Succinyl-CoA + CO2 + 2 H+ <=> 2 Oxidized ferredoxin + 2-Oxoglutarate + CoA (R01197, EC 1.2.7.11, 1.2.7.3). Catalysed by 2-oxoglutarate/2-oxoacid ferredoxin oxidoreductase subunit alpha: oorA; 2-oxoglutarate/2-oxoacid ferredoxin oxidoreductase subunit beta: oorB; 2-oxoglutarate ferredoxin oxidoreductase subunit delta: oorD (CHH_0923); 2-oxoglutarate ferredoxin oxidoreductase subunit gamma: oorC (CHH_0926).
L-Glutamate <=> 2-Oxoglutarate. 2 L-Glutamate + NADP+ <=> L-Glutamine + 2-Oxoglutarate + NADPH + H+ (R00114, EC 1.4.1.13). Catalysed by glutamate synthase (NADPH) large chain: gltB (CHH_1524); glutamate synthase (NADPH) small chain: gltD (CHH_1523).
L-Glutamate <=> L-Glutamyl 5-phosphate. ATP + L-Glutamate <=> ADP + L-Glutamyl 5-phosphate (R00239, EC 2.7.2.11). Catalysed by glutamate 5-kinase: proB (CHH_1573).
L-Glutamate <=> N-Acetyl-L-glutamate. Acetyl-CoA + L-Glutamate <=> CoA + N-Acetyl-L-glutamate (R00259, EC 2.3.1.1). Catalysed by amino-acid N-acetyltransferase: CHH_0580; glutamate N-acetyltransferase / amino-acid N-acetyltransferase: argJ (CHH_0798).
N-Acetyl-L-glutamate <=> N-Acetyl-L-glutamate 5-phosphate. ATP + N-Acetyl-L-glutamate <=> ADP + N-Acetyl-L-glutamate 5-phosphate (R02649, EC 2.7.2.8). Catalysed by acetylglutamate kinase: argB (CHH_0675).
Uroporphyrinogen I <=> Coproporphyrinogen I. Uroporphyrinogen I <=> Coproporphyrinogen I + 4 CO2 (R04972, EC 4.1.1.37). Catalysed by uroporphyrinogen decarboxylase: hemE.
Heme <=> Biliverdin-IX-delta. Heme + 3 Reduced acceptor + 3 Oxygen <=> Biliverdin-IX-delta + CO + Fe2+ + 3 Acceptor + 3 H2O (R11816, EC 1.14.99.58). Catalysed by heme oxygenase (biliverdin-IX-beta and delta-forming): CHH_1739.
3-Phospho-D-glycerate <=> 3-Phospho-D-glyceroyl phosphate. ATP + 3-Phospho-D-glycerate <=> ADP + 3-Phospho-D-glyceroyl phosphate (R01512, EC 2.7.2.3). Catalysed by phosphoglycerate kinase: pgk (CHH_0331).
3-Phospho-D-glycerate <=> 3-Phosphonooxypyruvate. 3-Phospho-D-glycerate + NAD+ <=> 3-Phosphonooxypyruvate + NADH + H+ (R01513, EC 1.1.1.95). Catalysed by D-3-phosphoglycerate dehydrogenase / 2-oxoglutarate reductase: serA (CHH_1257).
L-Serine <=> Pyruvate. L-Serine <=> Pyruvate + Ammonia (R00220, EC 4.3.1.19). Catalysed by threonine dehydratase: ilvA (CHH_1052).
L-Serine <=> O-Phospho-L-serine. O-Phospho-L-serine + H2O <=> L-Serine + Orthophosphate (R00582, EC 3.1.3.3). Catalysed by phosphoserine phosphatase: serB (CHH_1476).
O-Phospho-L-serine <=> 3-Phosphonooxypyruvate. O-Phospho-L-serine + 2-Oxoglutarate <=> 3-Phosphonooxypyruvate + L-Glutamate (R04173, EC 2.6.1.52). Catalysed by phosphoserine aminotransferase: serC (CHH_0248).
2-(2'-Methylthio)ethylmalic acid <=> 3-(2'-Methylthio)ethylmalic acid (R08620, EC 4.2.1.170). Catalysed by 3-isopropylmalate/(R)-2-methylmalate dehydratase large subunit: leuC.
2-Oxo-5-methylthiopentanoic acid <=> Homomethionine. 2-Oxo-5-methylthiopentanoic acid + L-Amino acid <=> Homomethionine + 2-Oxo acid (R08622, EC 2.6.1.-). Catalysed by branched-chain amino acid aminotransferase: ilvE.
L-Homocysteine <=> L-Methionine. 5-Methyltetrahydropteroyltri-L-glutamate + L-Homocysteine <=> Tetrahydropteroyltri-L-glutamate + L-Methionine (R04405, EC 2.1.1.14). Catalysed by 5-methyltetrahydropteroyltriglutamate--homocysteine methyltransferase: metE (CHH_0944).
2-Phospho-D-glycerate <=> Phosphoenolpyruvate. 2-Phospho-D-glycerate <=> Phosphoenolpyruvate + H2O (R00658, EC 4.2.1.11). Catalysed by enolase 1/2/3: eno (CHH_0188).
2-Phospho-D-glycerate <=> 3-Phospho-D-glycerate (R01518, EC 5.4.2.12). Catalysed by 2,3-bisphosphoglycerate-independent phosphoglycerate mutase: pgm (CHH_1370).
Ammonia <=> L-Glutamine. L-Glutamine + H2O <=> L-Glutamate + Ammonia (R00256, EC 3.5.1.2, 6.3.5.5). Catalysed by carbamoyl-phosphate synthase large subunit: carB; carbamoyl-phosphate synthase small subunit: carA; phosphoribosylformylglycinamidine synthase subunit PurQ / glutaminase: purQ (CHH_1018).
L-Proline <=> (S)-1-Pyrroline-5-carboxylate. L-Proline + NAD+ <=> (S)-1-Pyrroline-5-carboxylate + NADH + H+ (R01248, EC 1.5.1.2). Catalysed by pyrroline-5-carboxylate reductase: proC (CHH_1615).
L-Proline <=> (S)-1-Pyrroline-5-carboxylate. L-Proline + NADP+ <=> (S)-1-Pyrroline-5-carboxylate + NADPH + H+ (R01251, EC 1.5.1.2). Catalysed by pyrroline-5-carboxylate reductase: proC.
CDP-diacylglycerol <=> Phosphatidylserine. CDP-diacylglycerol + L-Serine <=> CMP + Phosphatidylserine (R01800, EC 2.7.8.8). Catalysed by CDP-diacylglycerol---serine O-phosphatidyltransferase: pssA (CHH_1351).
Phosphatidylserine <=> Phosphatidylethanolamine. Phosphatidylserine <=> Phosphatidylethanolamine + CO2 (R02055, EC 4.1.1.65). Catalysed by phosphatidylserine decarboxylase: psd (CHH_0606), CHH_1352.
Phosphatidate <=> CDP-diacylglycerol. CTP + Phosphatidate <=> Diphosphate + CDP-diacylglycerol (R01799, EC 2.7.7.41). Catalysed by phosphatidate cytidylyltransferase: cdsA (CHH_0197).
Phosphatidate <=> 1-Acyl-sn-glycerol 3-phosphate. Phosphatidate + CoA <=> 1-Acyl-sn-glycerol 3-phosphate + Acyl-CoA (R02241, EC 2.3.1.51). Catalysed by 1-acyl-sn-glycerol-3-phosphate acyltransferase: plsC (CHH_1020).
1,2-Diacyl-sn-glycerol <=> Phosphatidate. ATP + 1,2-Diacyl-sn-glycerol <=> ADP + Phosphatidate (R02240, EC 2.7.1.107). Catalysed by diacylglycerol kinase (ATP): dgkA (CHH_1705).
Phosphatidylcholine <=> (9Z,12Z,15Z)-Octadecatrienoic acid. Phosphatidylcholine + H2O <=> 1-Acyl-sn-glycero-3-phosphocholine + (9Z,12Z,15Z)-Octadecatrienoic acid (R07859, EC 3.1.1.4). Catalysed by phospholipase A1/A2: pldA (CHH_0185).
Phosphatidylcholine <=> (9Z,12Z,15Z)-Octadecatrienoic acid. Phosphatidylcholine + H2O <=> 2-Acyl-sn-glycero-3-phosphocholine + (9Z,12Z,15Z)-Octadecatrienoic acid (R07860, EC 3.1.1.32). Catalysed by phospholipase A1/A2: pldA.
ADP <=> ATP. ATP + NDP <=> ADP + Nucleoside triphosphate (R00331, EC 2.7.4.6). Catalysed by nucleoside-diphosphate kinase: ndk (CHH_0238).
L-Glutamate 5-semialdehyde <=> L-Glutamyl 5-phosphate. L-Glutamate 5-semialdehyde + Orthophosphate + NADP+ <=> L-Glutamyl 5-phosphate + NADPH + H+ (R03313, EC 1.2.1.41). Catalysed by glutamate-5-semialdehyde dehydrogenase: proA (CHH_0838).
N-Acetyl-L-glutamate 5-semialdehyde <=> N-Acetyl-L-glutamate 5-phosphate. N-Acetyl-L-glutamate 5-semialdehyde + Orthophosphate + NADP+ <=> N-Acetyl-L-glutamate 5-phosphate + NADPH + H+ (R03443, EC 1.2.1.38). Catalysed by N-acetyl-gamma-glutamyl-phosphate reductase: argC (CHH_1481).
sn-Glycerol 3-phosphate <=> Glycerone phosphate. sn-Glycerol 3-phosphate + NAD+ <=> Glycerone phosphate + NADH + H+ (R00842, EC 1.1.1.94). Catalysed by glycerol-3-phosphate dehydrogenase (NAD(P)+): gpsA (CHH_0704).
sn-Glycerol 3-phosphate <=> Glycerone phosphate. sn-Glycerol 3-phosphate + NADP+ <=> Glycerone phosphate + NADPH + H+ (R00844, EC 1.1.1.94). Catalysed by glycerol-3-phosphate dehydrogenase (NAD(P)+): gpsA.
sn-Glycerol 3-phosphate <=> 1-Acyl-sn-glycerol 3-phosphate. Acyl phosphate + sn-Glycerol 3-phosphate <=> 1-Acyl-sn-glycerol 3-phosphate + Orthophosphate (R12241, EC 2.3.1.275). Catalysed by acyl phosphate:glycerol-3-phosphate acyltransferase: plsY (CHH_0232).
D-Ribulose 5-phosphate <=> D-Xylulose 5-phosphate (R01529, EC 5.1.3.1). Catalysed by ribulose-phosphate 3-epimerase: rpe (CHH_0931).
2-Polyprenyl-6-methoxy-1,4-benzoquinone <=> 2-Polyprenyl-3-methyl-6-methoxy-1,4-benzoquinone. 2-Polyprenyl-6-methoxy-1,4-benzoquinone + S-Adenosyl-L-methionine <=> 2-Polyprenyl-3-methyl-6-methoxy-1,4-benzoquinone + S-Adenosyl-L-homocysteine (R08774). Catalysed by demethylmenaquinone methyltransferase / 2-methoxy-6-polyprenyl-1,4-benzoquinol methylase: ubiE.
D-Fructose 1,6-bisphosphate <=> Glycerone phosphate + D-Glyceraldehyde 3-phosphate (R01068, EC 4.1.2.13). Catalysed by fructose-bisphosphate aldolase, class II: fbaA (CHH_1184).
D-Glyceraldehyde 3-phosphate <=> Glycerone phosphate (R01015, EC 5.3.1.1). Catalysed by triosephosphate isomerase (TIM): tpiA (CHH_0332).
D-Glyceraldehyde 3-phosphate <=> 3-Phospho-D-glyceroyl phosphate. D-Glyceraldehyde 3-phosphate + Orthophosphate + NAD+ <=> 3-Phospho-D-glyceroyl phosphate + NADH + H+ (R01061, EC 1.2.1.12). Catalysed by glyceraldehyde 3-phosphate dehydrogenase (phosphorylating): gapA (CHH_0330).
D-Glyceraldehyde 3-phosphate + D-Fructose 6-phosphate <=> D-Erythrose 4-phosphate + D-Xylulose 5-phosphate. D-Fructose 6-phosphate + D-Glyceraldehyde 3-phosphate <=> D-Erythrose 4-phosphate + D-Xylulose 5-phosphate (R01067, EC 2.2.1.1). Catalysed by transketolase: tkt (CHH_0117).
D-Glyceraldehyde 3-phosphate + Sedoheptulose 7-phosphate <=> D-Xylulose 5-phosphate + D-Ribose 5-phosphate. Sedoheptulose 7-phosphate + D-Glyceraldehyde 3-phosphate <=> D-Ribose 5-phosphate + D-Xylulose 5-phosphate (R01641, EC 2.2.1.1). Catalysed by transketolase: tkt.
D-Ribose 5-phosphate <=> 5-Phospho-alpha-D-ribose 1-diphosphate. ATP + D-Ribose 5-phosphate <=> AMP + 5-Phospho-alpha-D-ribose 1-diphosphate (R01049, EC 2.7.6.1). Catalysed by ribose-phosphate pyrophosphokinase: prs (CHH_1515).
D-Ribose 5-phosphate <=> D-Ribulose 5-phosphate (R01056, EC 5.3.1.6). Catalysed by ribose 5-phosphate isomerase B: rpiB (CHH_0593).
D-Glyceraldehyde 3-phosphate + Sedoheptulose 7-phosphate <=> D-Erythrose 4-phosphate + D-Fructose 6-phosphate. Sedoheptulose 7-phosphate + D-Glyceraldehyde 3-phosphate <=> D-Erythrose 4-phosphate + D-Fructose 6-phosphate (R08575, EC 2.2.1.2). Catalysed by transaldolase: tal (CHH_1475).
D-Fructose 6-phosphate <=> D-Fructose 1,6-bisphosphate. D-Fructose 1,6-bisphosphate + H2O <=> D-Fructose 6-phosphate + Orthophosphate (R00762, EC 3.1.3.11). Catalysed by fructose-1,6-bisphosphatase I: fbp (CHH_0722).
Indole <=> L-Tryptophan. L-Serine + Indole <=> L-Tryptophan + H2O (R00674, EC 4.2.1.20). Catalysed by tryptophan synthase alpha chain: trpA; tryptophan synthase beta chain: trpB.
L-Arginine <=> Agmatine. L-Arginine <=> Agmatine + CO2 (R00566, EC 4.1.1.19). Catalysed by arginine decarboxylase: speA (CHH_0957).
Agmatine <=> N-Carbamoylputrescine. Agmatine + H2O <=> N-Carbamoylputrescine + Ammonia (R01416, EC 3.5.3.12). Catalysed by agmatine deiminase: aguA (CHH_1168).
Agmatine <=> N1-[(S)-3-amino-3-carboxypropyl]agmatine. N1-[(S)-3-amino-3-carboxypropyl]agmatine + NADP+ + H2O <=> Agmatine + L-Aspartate 4-semialdehyde + NADPH + H+ (R13291, EC 1.5.1.55). Catalysed by carboxyaminopropylagmatine dehydrogenase: CHH_0278.
N1-[(S)-3-amino-3-carboxypropyl]agmatine <=> N1-(3-Aminopropyl)agmatine. N1-[(S)-3-amino-3-carboxypropyl]agmatine <=> N1-(3-Aminopropyl)agmatine + CO2 (R13284, EC 4.1.1.127). Catalysed by carboxyaminopropylagmatine decarboxylase: nspC (CHH_1471).
Prephenate <=> 3-(4-Hydroxyphenyl)pyruvate. Prephenate + NAD+ <=> 3-(4-Hydroxyphenyl)pyruvate + CO2 + NADH + H+ (R01728, EC 1.3.1.12). Catalysed by prephenate dehydrogenase: tyrA (CHH_1536).
Isocitrate <=> Oxalosuccinate. Isocitrate + NADP+ <=> Oxalosuccinate + NADPH + H+ (R01899, EC 1.1.1.42). Catalysed by isocitrate dehydrogenase: icd (CHH_0921).
Oxalosuccinate <=> 2-Oxoglutarate. Oxalosuccinate <=> 2-Oxoglutarate + CO2 (R00268, EC 1.1.1.42). Catalysed by isocitrate dehydrogenase: icd.
(S)-Malate <=> Oxaloacetate. (S)-Malate + Quinone <=> Oxaloacetate + Hydroquinone (R00361, EC 1.1.5.4). Catalysed by malate dehydrogenase (quinone): mqo (CHH_1140).
(S)-Malate <=> Fumarate. (S)-Malate <=> Fumarate + H2O (R01082, EC 4.2.1.2). Catalysed by fumarate hydratase, class II: fumC (CHH_0813).
D-Glucose 1-phosphate <=> alpha-D-Glucose 6-phosphate (R00959, EC 5.4.2.2). Catalysed by phosphomannomutase / phosphoglucomutase: CHH_0405.
alpha-D-Glucose 6-phosphate <=> beta-D-Glucose 6-phosphate (R02739, EC 5.3.1.9). Catalysed by glucose-6-phosphate isomerase: pgi (CHH_0382).
alpha-D-Glucose 6-phosphate <=> beta-D-Fructose 6-phosphate (R02740, EC 5.3.1.9). Catalysed by glucose-6-phosphate isomerase: pgi.
alpha-D-Glucose 6-phosphate <=> D-Fructose 6-phosphate (R13199, EC 5.3.1.9). Catalysed by glucose-6-phosphate isomerase: pgi.
D-Glucose 1-phosphate <=> D-Glucose 6-phosphate (R08639, EC 5.4.2.2). Catalysed by phosphomannomutase / phosphoglucomutase: CHH_0405.
D-Glucose 6-phosphate <=> D-Fructose 6-phosphate (R00771, EC 5.3.1.9). Catalysed by glucose-6-phosphate isomerase: pgi.
L-Homoserine <=> O-Succinyl-L-homoserine. Succinyl-CoA + L-Homoserine <=> CoA + O-Succinyl-L-homoserine (R01777, EC 2.3.1.46). Catalysed by homoserine O-acetyltransferase/O-succinyltransferase: metX (CHH_0546).
Succinate <=> Fumarate. Quinone + Succinate <=> Hydroquinone + Fumarate (R02164, EC 1.3.5.1). Catalysed by succinate dehydrogenase flavoprotein subunit: frdA (CHH_0441); succinate dehydrogenase iron-sulfur subunit: frdB (CHH_0442); succinate dehydrogenase subunit C: frdC (CHH_0440).
Succinate <=> Succinyl-CoA. Succinyl-CoA + Acetate <=> Acetyl-CoA + Succinate (R10343, EC 2.8.3.18). Catalysed by succinyl-CoA:acetate CoA-transferase: CHH_0817.
L-Threonine <=> 2-Oxobutanoate. L-Threonine <=> 2-Oxobutanoate + Ammonia (R00996, EC 4.3.1.19). Catalysed by threonine dehydratase: ilvA.
Fe-coproporphyrin III <=> Coproporphyrin III. Fe-coproporphyrin III + 2 H+ <=> Coproporphyrin III + Fe2+ (R11329, EC 4.99.1.9). Catalysed by protoporphyrin/coproporphyrin ferrochelatase: hemH.
Aminofructose 6-phosphate <=> Iminoerythrose 4-phosphate. Aminofructose 6-phosphate + D-Ribose 5-phosphate <=> Iminoerythrose 4-phosphate + Sedoheptulose 7-phosphate (R06590, EC 2.2.1.1). Catalysed by transketolase: tkt.
AMP <=> ADP. ATP + AMP <=> 2 ADP (R00127, EC 2.7.4.3). Catalysed by adenylate kinase: adk (CHH_0567).
IMP <=> 1-(5'-Phosphoribosyl)-5-formamido-4-imidazolecarboxamide. IMP + H2O <=> 1-(5'-Phosphoribosyl)-5-formamido-4-imidazolecarboxamide (R01127, EC 3.5.4.10). Catalysed by phosphoribosylaminoimidazolecarboxamide formyltransferase / IMP cyclohydrolase: purH (CHH_0486).
IMP <=> Xanthosine 5'-phosphate. IMP + NAD+ + H2O <=> Xanthosine 5'-phosphate + NADH + H+ (R01130, EC 1.1.1.205). Catalysed by IMP dehydrogenase: guaB (CHH_0545).
Xanthosine 5'-phosphate <=> Xanthine. Xanthosine 5'-phosphate + Diphosphate <=> Xanthine + 5-Phospho-alpha-D-ribose 1-diphosphate (R02142, EC 2.4.2.22). Catalysed by xanthine phosphoribosyltransferase: CHH_0509.
Xanthosine 5'-phosphate <=> Xanthosine. Xanthosine 5'-phosphate + H2O <=> Xanthosine + Orthophosphate (R02719, EC 3.1.3.5). Catalysed by 5'/3'-nucleotidase: surE (CHH_1484).
L-Asparagine <=> L-Aspartate. L-Asparagine + H2O <=> L-Aspartate + Ammonia (R00485, EC 3.5.1.1). Catalysed by L-asparaginase: ansB (CHH_0879).
Sulfate <=> Adenylyl sulfate. ATP + Sulfate <=> Diphosphate + Adenylyl sulfate (R00529, EC 2.7.7.4). Catalysed by sulfate adenylyltransferase: sat (CHH_1404).
5-Phosphoribosylamine <=> 5-Phospho-alpha-D-ribose 1-diphosphate. 5-Phosphoribosylamine + Diphosphate + L-Glutamate <=> L-Glutamine + 5-Phospho-alpha-D-ribose 1-diphosphate + H2O (R01072, EC 2.4.2.14). Catalysed by amidophosphoribosyltransferase: purF (CHH_0292).
L-Leucine <=> 4-Methyl-2-oxopentanoate. L-Leucine + 2-Oxoglutarate <=> 4-Methyl-2-oxopentanoate + L-Glutamate (R01090, EC 2.6.1.42). Catalysed by branched-chain amino acid aminotransferase: ilvE.
Apo-[acyl-carrier protein] <=> Acyl-carrier protein. CoA + Apo-[acyl-carrier protein] <=> Adenosine 3',5'-bisphosphate + Acyl-carrier protein (R01625, EC 2.7.8.7). Catalysed by holo-[acyl-carrier protein] synthase: acpS (CHH_0790).
N-Acetylornithine <=> N-Acetyl-L-glutamate 5-semialdehyde. N-Acetylornithine + 2-Oxoglutarate <=> N-Acetyl-L-glutamate 5-semialdehyde + L-Glutamate (R02283, EC 2.6.1.11). Catalysed by acetylornithine/N-succinyldiaminopimelate aminotransferase: argD (CHH_0787).
5-Phosphoribosylamine <=> 5'-Phosphoribosylglycinamide. ATP + 5-Phosphoribosylamine + Glycine <=> ADP + Orthophosphate + 5'-Phosphoribosylglycinamide (R04144, EC 6.3.4.13). Catalysed by phosphoribosylamine---glycine ligase: purD (CHH_1270).
5'-Phosphoribosylglycinamide <=> 5'-Phosphoribosyl-N-formylglycinamide. 10-Formyltetrahydrofolate + 5'-Phosphoribosylglycinamide <=> Tetrahydrofolate + 5'-Phosphoribosyl-N-formylglycinamide (R04325, EC 2.1.2.2). Catalysed by phosphoribosylglycinamide formyltransferase 1: purN (CHH_1672).
5'-Phosphoribosyl-N-formylglycinamide <=> 2-(Formamido)-N1-(5'-phosphoribosyl)acetamidine. ATP + 5'-Phosphoribosyl-N-formylglycinamide + L-Glutamine + H2O <=> ADP + Orthophosphate + 2-(Formamido)-N1-(5'-phosphoribosyl)acetamidine + L-Glutamate (R04463, EC 6.3.5.3). Catalysed by phosphoribosylformylglycinamidine synthase subunit PurS: purS (CHH_1017); phosphoribosylformylglycinamidine synthase subunit PurQ / glutaminase: purQ; phosphoribosylformylglycinamidine synthase subunit PurL: purL (CHH_0484).
2-(Formamido)-N1-(5'-phosphoribosyl)acetamidine <=> Aminoimidazole ribotide. ATP + 2-(Formamido)-N1-(5'-phosphoribosyl)acetamidine <=> ADP + Orthophosphate + Aminoimidazole ribotide (R04208, EC 6.3.3.1). Catalysed by phosphoribosylformylglycinamidine cyclo-ligase: purM (CHH_1747).
5-Carboxyamino-1-(5-phospho-D-ribosyl)imidazole <=> 1-(5-Phospho-D-ribosyl)-5-amino-4-imidazolecarboxylate (R07405, EC 5.4.99.18). Catalysed by 5-(carboxyamino)imidazole ribonucleotide mutase: purE (CHH_1125).
1-(5-Phospho-D-ribosyl)-5-amino-4-imidazolecarboxylate <=> 1-(5'-Phosphoribosyl)-5-amino-4-(N-succinocarboxamide)-imidazole. ATP + 1-(5-Phospho-D-ribosyl)-5-amino-4-imidazolecarboxylate + L-Aspartate <=> ADP + Orthophosphate + 1-(5'-Phosphoribosyl)-5-amino-4-(N-succinocarboxamide)-imidazole (R04591, EC 6.3.2.6). Catalysed by phosphoribosylaminoimidazole-succinocarboxamide synthase: purC (CHH_1016).
1-(5'-Phosphoribosyl)-5-amino-4-(N-succinocarboxamide)-imidazole <=> 1-(5'-Phosphoribosyl)-5-amino-4-imidazolecarboxamide. 1-(5'-Phosphoribosyl)-5-amino-4-(N-succinocarboxamide)-imidazole <=> Fumarate + 1-(5'-Phosphoribosyl)-5-amino-4-imidazolecarboxamide (R04559, EC 4.3.2.2). Catalysed by adenylosuccinate lyase: purB (CHH_1808).
1-(5'-Phosphoribosyl)-5-amino-4-imidazolecarboxamide <=> 1-(5'-Phosphoribosyl)-5-formamido-4-imidazolecarboxamide. 10-Formyltetrahydrofolate + 1-(5'-Phosphoribosyl)-5-amino-4-imidazolecarboxamide <=> Tetrahydrofolate + 1-(5'-Phosphoribosyl)-5-formamido-4-imidazolecarboxamide (R04560, EC 2.1.2.3). Catalysed by phosphoribosylaminoimidazolecarboxamide formyltransferase / IMP cyclohydrolase: purH.
2-Octaprenyl-6-methoxy-1,4-benzoquinone <=> 2-Octaprenyl-3-methyl-6-methoxy-1,4-benzoquinone. 2-Octaprenyl-6-methoxy-1,4-benzoquinone + S-Adenosyl-L-methionine <=> 2-Octaprenyl-3-methyl-6-methoxy-1,4-benzoquinone + S-Adenosyl-L-homocysteine (R04990). Catalysed by demethylmenaquinone methyltransferase / 2-methoxy-6-polyprenyl-1,4-benzoquinol methylase: ubiE.
UDP-glucose <=> D-Glucose 1-phosphate. UTP + D-Glucose 1-phosphate <=> Diphosphate + UDP-glucose (R00289, EC 2.7.7.9). Catalysed by UTP--glucose-1-phosphate uridylyltransferase: galU (CHH_0381).

[Other genes on the map]
plsX (CHH_0235): acyl phosphate synthase [K03621; EC 2.3.1.274]
aguB (CHH_1166): N-carbamoylputrescine amidohydrolase [K12251; EC 3.5.1.53]

[Modules complete in this genome]
Valine/isoleucine biosynthesis, pyruvate => valine / 2-oxobutanoate => isoleucine (M00019)
Cysteine biosynthesis, serine => cysteine (M00021)
Shikimate pathway, phosphoenolpyruvate + erythrose-4P => chorismate (M00022)
Tryptophan biosynthesis, chorismate => tryptophan (M00023)
Histidine biosynthesis, PRPP => histidine (M00026)
Threonine biosynthesis, aspartate => homoserine => threonine (M00018)
Heme biosynthesis, plants and bacteria, glutamate => heme (M00121)
Leucine biosynthesis, 2-oxoisovalerate => 2-oxoisocaproate (M00432)

[Related pathways]
Glycolysis / Gluconeogenesis; Citrate cycle (TCA cycle); Pentose phosphate pathway; Ascorbate and aldarate metabolism; Mycolic acid biosynthesis; Ubiquinone and other terpenoid-quinone biosynthesis; Arginine biosynthesis; Purine metabolism; Alanine, aspartate and glutamate metabolism; Glycine, serine and threonine metabolism; Monobactam biosynthesis; Cysteine and methionine metabolism; Valine, leucine and isoleucine degradation; Valine, leucine and isoleucine biosynthesis; Lysine biosynthesis; Carbapenem biosynthesis; Histidine metabolism; Tryptophan metabolism; Phenylalanine, tyrosine and tryptophan biosynthesis; Novobiocin biosynthesis; Phosphonate and phosphinate metabolism; Cyanoamino acid metabolism; Starch and sucrose metabolism; Glycerophospholipid metabolism; alpha-Linolenic acid metabolism; Glyoxylate and dicarboxylate metabolism; Butanoate metabolism; Riboflavin metabolism; Pantothenate and CoA biosynthesis; Porphyrin metabolism; Terpenoid backbone biosynthesis; Biosynthesis of various antibiotics; Biosynthesis of various plant secondary metabolites
